AGORA2 Escherichia coli EC1847: Sulfur metabolism
Organism: Escherichia coli EC1847
12 reactions and 21 genes.

1. S-Alkyl-L-cysteine S-oxide alkyl-sulfenate-lyase
   S-Alkyl-L-cysteine S-oxide ⇌ 2-aminoacrylic acid + Alkyl sulfenate  (cytosol)
   Genes: BE12_RS07240 or WP_001302355.1

2. thiol-containing-reductant:hydroperoxide oxidoreductase
   2 Aryl thiol + Hydroperoxide ⇌ H2O + alcohol + Oxidized thiol-containing reductant (R-S-S-R)  (cytosol)
   Genes: WP_000152320.1 or WP_001068682.1

3. S-Methyl-3-phospho-1-thio-D-glycerate phosphohydrolase
   H2O + S-Methyl-3-phospho-1-thio-D-glycerate ⇌ H+ + S-Methyl-1-thio-D-glycerate + phosphate  (cytosol)
   Genes: WP_000032691.1 or BE12_RS05570

4. Sulfoacetaldehyde acetyltransferase, EC 2.3.3.15
   phosphate + Sulfoacetaldehyde → Acetyl phosphate + H+ + Sulfite  (cytosol)
   Genes: WP_001285914.1 or BE12_RS23365

5. sulfite reductase (NADPH2), EC 1.8.1.2
   5 H+ + 3 NADPH + Sulfite → 3 H2O + Hydrogen sulfide + 3 NADP+  (cytosol)
   Genes: 1005542.3.3510_14.peg or 1005542.3.3511_15.peg

6. Thiosulfate thiol sulfurtransferase
   2 Reduced glutathione + thiosulfate(2-) ⇌ Oxidized glutathione + Hydrogen sulfide + Sulfite  (cytosol)
   Genes: WP_000144581.1
   MetaNetX MNXR84885

7. Thiosulfate Sulfurtransferase, EC 2.8.1.1
   hydrogen cyanide + thiosulfate(2-) ⇌ H+ + Sulfite + thiocyanate  (cytosol)
   Genes: BE12_RS05370
   MetaNetX MNXR68599

8. Sulfate adenyltransferase, EC 2.7.7.4
   ATP + GTP + H2O + sulfate → 5-adenylyl sulfate(2-) + GDP + phosphate + Diphosphate  (cytosol)
   Genes: (WP_000372111.1 or BE12_RS08570) and BE12_RS08575
   MetaNetX MNXR69878

9. Taurine dioxygenase, EC 1.14.11.17
   2-Oxoglutarate + O2 + Taurine → Aminoacetaldehyde + CO2 + H+ + Sulfite + Succinate  (cytosol)
   Genes: BE12_RS23185
   MetaNetX MNXR69939

10. FMN-dependent monooxygenase taurine
   Reduced FMN + O2 + Taurine → Aminoacetaldehyde + FMN + H2O + H+ + Sulfite  (cytosol)
   Genes: BE12_RS20250 or WP_000055981.1
   MetaNetX MNXR82821

11. AMP,sulfite:thioredoxin-disulfide oxidoreductase(adenosine-5-phosphosulfate-forming), EC 1.8.4.10
   H2O + Phosphoadenosine phosphosulfate + Reduced thioredoxin → AMP + 2 H+ + phosphate + Sulfite + Oxidized thioredoxin  (cytosol)
   Genes: unknown gene and BE12_RS08520
   MetaNetX MNXR81713

12. Thioredoxin reductase (EC 1.8.1.9)
   H+ + NADPH + Oxidized thioredoxin ⇌ NADP+ + Reduced thioredoxin  (cytosol)
   Genes: WP_000537418.1 or BE12_RS20475
   MetaNetX MNXR84310